EMBL GEMs Streptococcus pyogenes M1 GAS SF370: Sterol Biosynthesis
Organism: Streptococcus pyogenes M1 GAS SF370
6 reactions and 3 genes.
The model file names no subsystems; reactions are grouped by the subsystem or pathway that their identifiers have in BiGG, VMH, KEGG or MetaCyc, so a group may be only a fragment of its pathway.

reaction | equation | compartment | EC | gene rule | PMID
Mevalonate kinase  atp | ATP + R Mevalonate => ADP + H+ + R 5 Phosphomevalonate | cytosol | 2.7.1.36 | NP_269075.1 | -
Phosphomevalonate kinase | ATP + R 5 Phosphomevalonate => ADP + R 5 Diphosphomevalonate | cytosol | 2.7.4.2 | NP_269077.1 | -
Diphosphomevalonate decarboxylase | ATP + R 5 Diphosphomevalonate => ADP + CO2 + Isopentenyl diphosphate + Phosphate | cytosol | 4.1.1.33 | NP_269076.1 | -
Mevalonate kinase  ctp | CTP + R Mevalonate => CDP + H+ + R 5 Phosphomevalonate | cytosol | 2.7.1.36 | NP_269075.1 | -
Mevalonate kinase  gtp | GTP + R Mevalonate => GDP + H+ + R 5 Phosphomevalonate | cytosol | 2.7.1.36 | NP_269075.1 | -
Mevalonate kinase  utp | UTP + R Mevalonate => H+ + UDP + R 5 Phosphomevalonate | cytosol | 2.7.1.36 | NP_269075.1 | -

Genes: NP_269076.1, NP_269075.1, NP_269077.1